# Cardiolipin Biosynthesis CL(15:0/i-17:0/i-18:0/i-24:0) (SMP0223284)

Organism: Homo sapiens
Category: Metabolite Pathway / Metabolic

## Summary
Cardiolipin (CL) is an important component of the inner mitochondrial membrane where it constitutes about 20% of the total lipid composition. It is essential for the optimal function of numerous enzymes that are involved in mitochondrial energy metabolism (Wikipedia). Cardiolipin biosynthesis occurs mainly in the mitochondria, but there also exists an alternative synthesis route for CDP-diacylglycerol that takes place in the endoplasmic reticulum. This second route may supplement this pathway. All membrane-localized enzymes are coloured dark green in the image. First, dihydroxyacetone phosphate (or glycerone phosphate) from glycolysis is used by the cytosolic enzyme glycerol-3-phosphate dehydrogenase [NAD(+)] to synthesize sn-glycerol 3-phosphate. Second, the mitochondrial outer membrane enzyme glycerol-3-phosphate acyltransferase esterifies an acyl-group to the sn-1 position of sn-glycerol 3-phosphate to form 1-acyl-sn-glycerol 3-phosphate (lysophosphatidic acid or LPA). Third, the enzyme 1-acyl-sn-glycerol-3-phosphate acyltransferase converts LPA into phosphatidic acid (PA or 1,2-diacyl-sn-glycerol 3-phosphate) by esterifying an acyl-group to the sn-2 position of the glycerol backbone. PA is then transferred to the inner mitochondrial membrane to continue cardiolipin synthesis. Fourth, magnesium-dependent phosphatidate cytidylyltransferase catalyzes the conversion of PA into CDP-diacylglycerol. Fifth, CDP-diacylglycerol--glycerol-3-phosphate 3-phosphatidyltransferase synthesizes phosphatidylglycerophosphate (PGP). Sixth, phosphatidylglycerophosphatase and protein-tyrosine phosphatase dephosphorylates PGP to form phosphatidylglycerol (PG). Last, cardiolipin synthase catalyzes the synthesis of cardiolipin by transferring a phosphatidyl group from a second CDP-diacylglycerol to PG. It requires a divalent metal cation cofactor.

## Reactions among these elements
1. Dihydroxyacetone phosphate + NADH => Glycerol 3-phosphate + NAD; enzyme: Glycerol-3-phosphate dehydrogenase [NAD(+)], cytoplasmic (GPD1)
2. CDP-DG(15:0/15:0) + Glycerol 3-phosphate => PGP(15:0/15:0) + Cytidine monophosphate; enzyme: CDP-diacylglycerol--glycerol-3-phosphate 3-phosphatidyltransferase, mitochondrial

## Proteins
Glycerol-3-phosphate dehydrogenase [NAD(+)], cytoplasmic (GPD1, P21695); 1-Acyl-sn-glycerol-3-phosphate acyltransferase epsilon (AGPAT5, Q9NUQ2); Phosphatidate cytidylyltransferase 2 (CDS2, O95674); CDP-diacylglycerol--glycerol-3-phosphate 3-phosphatidyltransferase, mitochondrial (PGS1, Q32NB8); Phosphatidylglycerophosphatase and protein-tyrosine phosphatase 1 (PTPMT1, Q8WUK0); Cardiolipin synthase (CRLS1, Q9UJA2); Glycerol-3-phosphate acyltransferase

## Genes in the diagram
GPAM

## Metabolites
CDP-DG(15:0/15:0); Coenzyme A; Cytidine monophosphate; Cytidine triphosphate; Dihydroxyacetone phosphate; Glycerol 3-phosphate; Hydrogen Ion; LysoPA(15:0/0:0); NAD; NADH; Oleoyl-CoA; PA(15:0/15:0); PG(16:0/16:0); PGP(15:0/15:0); Phosphate; Pyrophosphate; Tetradecanoyl-CoA ; Water

## References
PMID 16678169, PMID 21173190, PMID 22409430, PMID 18238778, PMID 16460752, PMID 24549054, PMID 7772607, PMID 14702039, PMID 17974005